Glycerolipid metabolism in Propionibacterium freudenreichii subsp. shermanii (strain ATCC 9614 / CIP 103027 / CIRM-BIA1)
Subsystem of Path2Models BMID000000141126, a genome-scale metabolic model of Propionibacterium freudenreichii subsp. shermanii (strain ATCC 9614 / CIP 103027 / CIRM-BIA1). It holds 6 reactions and 8 genes.
The model assigns no subsystems; reactions are grouped by the KEGG pathway of their KEGG reaction, so a group may be only a fragment of its pathway. Arrows are two-way because the pipeline did not curate directions.

- H(+) + 3-phospho-D-glycerate + ADP <=> D-glycerate + ATP in the intracellular. ATP:(R)-glycerate 3-phosphotransferase (EC 2.7.1.31), encoded by PFREUD_16490.
- H2O + UDP-alpha-D-6-sulfoquinovose <=> UDP-D-glucose(2-) + HSO(3)(-) in the intracellular. UDP-6-sulfo-6-deoxyglucose sulfohydrolase (EC 3.13.1.1), encoded by PFREUD_00050.
- a 1,2-diacylglycerol-3-phosphate + CoA <=> 1-acyl-sn-glycerol 3-phosphate + acyl-CoA in the intracellular. acyl-CoA:1-acyl-sn-glycerol-3-phosphate 2-O-acyltransferase (EC 2.3.1.51), encoded by PFREUD_00670 or PFREUD_15740.
- H(+) + ADP + glycerone phosphate <=> ATP + glycerone in the intracellular. ATP:glycerone phosphotransferase (EC 2.7.1.29), encoded by PFREUD_07980 or PFREUD_07990 or PFREUD_22470.
- H(+) + sn-glycerol 3-phosphate(2-) + ADP <=> ATP + alditol in the intracellular. ATP:glycerol 3-phosphotransferase (EC 2.7.1.30), encoded by PFREUD_14600.
- H2O + sn-glycerol 3-phosphate(2-) <=> alditol + phosphate in the intracellular. sn-glycerol-3-phosphate phosphohydrolase (EC 3.1.3.21), encoded by PFREUD_14600.